Inorganic Ion Transport and Metabolism in an organism or community that the file does not name
Subsystem of Chemical_SBO_model_complete_after_complete_adding_reactions (manuelgloeckler/ncmw), a genome-scale metabolic model of an organism or community that the file does not name. It holds 33 reactions and 34 genes.
The model file names no subsystems; reactions are grouped by the subsystem or pathway that their identifiers have in BiGG, VMH, KEGG or MetaCyc, so a group may be only a fragment of its pathway.

1. Calcium / sodium antiporter (1:1) (CAt6pp)
   Calcium [cytosol] + Sodium [periplasm] <=> Sodium [cytosol] + Calcium [periplasm]

2. Chloride transport out via proton antiport (2:1) (periplasm) (CLt3_2pp)
   H+ [cytosol] + 2 Chloride [periplasm] => 2 Chloride [cytosol] + H+ [periplasm]
   Genes: NP_438793.2

3. Cobalt II transport via ABC system periplasm I (Cobalt2abcppI)
   ATP [cytosol] + H2O [cytosol] + Co2+ [periplasm] => ADP [cytosol] + Co2+ [cytosol] + H+ [cytosol] + Phosphate [cytosol]
   Genes: G_NP_439760_2 and NP_439763.1

4. Cobalt transport in via permease (no H+) (COBALT2tpp)
   Co2+ [periplasm] => Co2+ [cytosol]
   Genes: NP_439195.1

5. Iron (II) transport via ABC system (periplasm) (FE2abcpp)
   ATP [cytosol] + H2O [cytosol] + Fe2+ [periplasm] => ADP [cytosol] + Fe2+ [cytosol] + H+ [cytosol] + Phosphate [cytosol]
   Genes: NP_438186.1

6. Iron (III) transport via ABC system (periplasm to cytoplasm) (FE3abcpp), EC 3.6.3.30
   ATP [cytosol] + H2O [cytosol] + Fe3+ [periplasm] => ADP [cytosol] + Fe3+ [cytosol] + H+ [cytosol] + Phosphate [cytosol]
   Genes: NP_438273.1

7. Iron transport from ferric-dicitrate via ABC system (periplasm) (FE3DCITabcpp)
   ATP [cytosol] + H2O [cytosol] + Fe(III)dicitrate [periplasm] => ADP [cytosol] + 2 Citrate [cytosol] + Fe3+ [cytosol] + H+ [cytosol] + Phosphate [cytosol]
   Genes: NP_438418.1

8. Fe-enterobactin transport via ABC system (periplasm) (FEENTERabcpp), EC 3.6.3.34
   ATP [cytosol] + H2O [cytosol] + Fe-enterobactin [periplasm] => ADP [cytosol] + Fe-enterobactin [cytosol] + H+ [cytosol] + Phosphate [cytosol]
   Genes: NP_438418.1

9. Fe-enterobactin reduction (Fe(III)-unloading) (FEENTERR3)
   2 Fe-enterobactin + Reduced riboflavin => 2 Enterochelin + 2 Fe2+ + 2 H+ + Riboflavin  (cytosol)

10. Enterochelin transport (secretion periplasm) (FEENTERtex)
   Enterochelin [periplasm] + H+ [periplasm] => H+ [cytosol] + Enterochelin [extracellular space]
   Genes: NP_439535.1

11. Magnesium (+2) transport in via diffusion (MG2tpp)
   Magnesium [periplasm] => Magnesium [cytosol]
   Genes: NP_439195.1

12. Magnesium (Mg+2) ABC transporter (ubtake, periplasm) (MG2uabcpp), EC 3.6.3.2
   ATP [cytosol] + H2O [cytosol] + Magnesium [periplasm] => ADP [cytosol] + H+ [cytosol] + Magnesium [cytosol] + Phosphate [cytosol]
   Genes: NP_438807.1

13. Manganese Mn2 transport via ABC system periplasm (MNabc_1), EC 3.6.3.35
   ATP [cytosol] + H2O [cytosol] + Mn2+ [periplasm] => ADP [cytosol] + H+ [cytosol] + Mn2+ [cytosol] + Phosphate [cytosol]
   Genes: G_NP_438524_1 or NP_439408.1

14. Molybdate transport via ABC system (periplasm) (MOBDabcpp), EC 3.6.3.29
   ATP [cytosol] + H2O [cytosol] + Molybdate [periplasm] => ADP [cytosol] + H+ [cytosol] + Molybdate [cytosol] + Phosphate [cytosol]
   Genes: G_NP_439244_1 or (G_NP_439833_1 and NP_439834.1 and NP_439835.1)

15. Sodium proton antiporter (H:NA is 1.5) (periplasm) (NAt3_1p5pp)
   2 Sodium [cytosol] + 3 H+ [periplasm] => 3 H+ [cytosol] + 2 Sodium [periplasm]
   Genes: NP_438588.2

16. Sodium proton antiporter (H:NA is 2) (periplasm) (NAt3_2pp)
   Sodium [cytosol] + 2 H+ [periplasm] => 2 H+ [cytosol] + Sodium [periplasm]
   Genes: NP_438397.1

17. Sodium transport out via proton antiport (cytoplasm to periplasm) (NAt3pp)
   Sodium [cytosol] + H+ [periplasm] => H+ [cytosol] + Sodium [periplasm]
   Genes: NP_439398.1

18. Ammonia reversible transport (periplasm) (NH4tpp)
   Ammonium [periplasm] <=> Ammonium [cytosol]
   Genes: none (spontaneous)

19. O2 transport via diffusion (periplasm) (O2tpp)
   O2 [periplasm] <=> O2 [cytosol]
   Genes: none (spontaneous)

20. Phosphate transport via ABC system (uptake, periplasm) (PIuabcpp), EC 3.6.3.27
   ATP [cytosol] + H2O [cytosol] + Phosphate [periplasm] => ADP [cytosol] + H+ [cytosol] + 2 Phosphate [cytosol]
   Genes: (G_NP_439533_1 and NP_439535.1) or (G_NP_439533_1 and NP_439534.1 and NP_439535.1)

21. Salmochelin S4 Fe III transport via ABC system periplasm (SALCHS4FEabcpp)
   ATP [cytosol] + H2O [cytosol] + Salmochelin-S4-Fe-III [periplasm] => ADP [cytosol] + H+ [cytosol] + Phosphate [cytosol] + Salmochelin-S4-Fe-III [cytosol]
   Genes: G_NP_438418_1 or NP_438465.1

22. Salmochelin S4 Fe III reduction Fe III unloading (SALCHS4FER3)
   Reduced riboflavin + 2 Salmochelin-S4-Fe-III => 2 Fe2+ + 2 H+ + Riboflavin + 2 Salmochelin-S4  (cytosol)

23. Salmochelin S4 transport secretion periplasm (SALCHS4tex)
   H+ [periplasm] + Salmochelin-S4 [periplasm] => H+ [cytosol] + Salmochelin-S4 [extracellular space]

24. Sulfate transport via ABC system (periplasm) (SULabcpp), EC 3.6.3.25
   ATP [cytosol] + H2O [cytosol] + Sulfate [periplasm] => ADP [cytosol] + H+ [cytosol] + Phosphate [cytosol] + Sulfate [cytosol]
   Genes: G_NP_438298_1 or NP_439244.1 or (G_NP_439833_1 and NP_439834.1 and NP_439835.1)

25. Thiosulfate transport via ABC system (periplasm) (TSULabcpp), EC 3.6.3.25
   ATP [cytosol] + H2O [cytosol] + Thiosulfate [periplasm] => ADP [cytosol] + H+ [cytosol] + Phosphate [cytosol] + Thiosulfate [cytosol]
   Genes: NP_439244.1

26. Zinc (Zn+2) transport via ABC system (periplasm) (ZNabcpp), EC 3.6.3.5
   ATP [cytosol] + H2O [cytosol] + Zinc [periplasm] => ADP [cytosol] + H+ [cytosol] + Phosphate [cytosol] + Zinc [cytosol]
   Genes: G_NP_438570_1 or NP_438818.1 or NP_439408.1 or (G_NP_438291_1 and NP_438570.1) or (G_NP_438291_1 and NP_438569.1 and NP_438570.1)

27. Potassium transport in via proton symport (periplasm) (Kt2pp)
   H+ [periplasm] + Potassium [periplasm] => H+ [cytosol] + Potassium [cytosol]
   Genes: G_NP_438785_1 or NP_439783.1 or (G_NP_438785_1 and NP_438881.1) or (G_NP_438785_1 and NP_439783.1) or (G_NP_438881_1 and NP_439783.1) or (G_NP_438785_1 and NP_438881.1 and NP_439783.1)

28. Potassium transport out via proton antiport (periplasm) (Kt3pp)
   Potassium [cytosol] + H+ [periplasm] => H+ [cytosol] + Potassium [periplasm]
   Genes: G_NP_439071_1 or NP_439398.1

29. Nickel (+2) transport in via permease (no H+) (NI2tpp)
   Nickel [periplasm] => Nickel [cytosol]
   Genes: NP_439195.1

30. Nickle (Ni+2) ABC transporter (periplasm) (NI2abcpp), EC 3.6.3.24
   ATP [cytosol] + H2O [cytosol] + Nickel [cytosol] => ADP [cytosol] + H+ [cytosol] + Phosphate [cytosol] + Nickel [periplasm]

31. Nickel transport via ABC system (uptake, periplasm) (NI2uabcpp), EC 3.6.3.24
   ATP [cytosol] + H2O [cytosol] + Nickel [periplasm] => ADP [cytosol] + H+ [cytosol] + Nickel [cytosol] + Phosphate [cytosol]
   Genes: G_NP_439760_2 or (G_NP_439760_2 and NP_439763.1)

32. Mercury (Hg+2) transport out via proton antiport (periplasm) (HG2t3pp)
   Mercury charged 2 [periplasm] + H+ [periplasm] => Mercury charged 2 [cytosol] + H+ [cytosol]

33. Mercury (Hg+2) ABC transporter (periplasm) (HG2abcpp)
   H2O [cytosol] + ATP [cytosol] + Mercury charged 2 [cytosol] => ADP [cytosol] + H+ [cytosol] + Phosphate [cytosol] + Mercury charged 2 [periplasm]

Genes: NP_438793.2, G_NP_439760_2, NP_439763.1, NP_439195.1, NP_438186.1, NP_438273.1, NP_438418.1, NP_439535.1, G_NP_438785_1, NP_439783.1, NP_438881.1, G_NP_438881_1, G_NP_439071_1, NP_439398.1, NP_438807.1, G_NP_438524_1, NP_439408.1, G_NP_439244_1, G_NP_439833_1, NP_439834.1, NP_439835.1, NP_438588.2, NP_438397.1, G_NP_439533_1, NP_439534.1, G_NP_438418_1, NP_438465.1, G_NP_438298_1, NP_439244.1, G_NP_438570_1, NP_438818.1, G_NP_438291_1, NP_438570.1, NP_438569.1